Metabolic pathways - Paracoccus sp. Arc7-R13 (part 8 of 8)
KEGG pathway parr01100
Organism: Paracoccus sp. Arc7-R13 (Prokaryotes > Bacteria > Alphaproteobacteria > Paracoccus)
Projected from a reference pathway through KEGG orthologs, so not all of it need apply to this organism.

Further reactions:
  Glutathione <=> (5-L-Glutamyl)-L-amino acid. Glutathione + L-Amino acid <=> Cys-Gly + (5-L-Glutamyl)-L-amino acid (R01262, EC 2.3.2.2). Catalysed by gamma-glutamyltranspeptidase / glutathione hydrolase: ggt, EOJ32_08320, EOJ32_12695, EOJ32_16785.
  Glutathione <=> R-S-Glutathione. RX + Glutathione <=> Halide + R-S-Glutathione (R03522, EC 2.5.1.18). Catalysed by glutathione S-transferase: EOJ32_00695, EOJ32_01035, EOJ32_07325, EOJ32_09310, EOJ32_14465, EOJ32_15495.
  R-S-Glutathione <=> R-S-Cysteinylglycine. R-S-Glutathione + H2O <=> R-S-Cysteinylglycine + L-Glutamate (R03916, EC 2.3.2.2). Catalysed by gamma-glutamyltranspeptidase / glutathione hydrolase: ggt, EOJ32_08320, EOJ32_12695, EOJ32_16785.
  R-S-Cysteinylglycine <=> S-Substituted L-cysteine. R-S-Cysteinylglycine + H2O <=> S-Substituted L-cysteine + Glycine (R04951, EC 3.4.11.1, 3.4.11.2). Catalysed by leucyl aminopeptidase: EOJ32_01785, EOJ32_04895; aminopeptidase N: EOJ32_09915.
  Glutathione disulfide <=> Glutathione. 2 Glutathione + NADP+ <=> Glutathione disulfide + NADPH + H+ (R00115, EC 1.8.1.7). Catalysed by glutathione reductase (NADPH): EOJ32_12840.
  Glutathione <=> 5-Oxoproline + Cys-Gly. Glutathione <=> Cys-Gly + 5-Oxoproline (R11861, EC 4.3.2.7). Catalysed by glutathione-specific gamma-glutamylcyclotransferase: EOJ32_07920, EOJ32_11645.
  Glutathione disulfide <=> Glutathione. Hydrogen peroxide + 2 Glutathione <=> Glutathione disulfide + 2 H2O (R00274, EC 1.11.1.9). Catalysed by glutathione peroxidase: EOJ32_00665.
  Glutathione disulfide <=> Glutathione. 2 Glutathione + ROOH <=> Glutathione disulfide + H2O + ROH (R12578, EC 1.11.1.27). Catalysed by glutaredoxin/glutathione-dependent peroxiredoxin: EOJ32_04500.
  L-Fucose <=> L-Fucono-1,5-lactone. L-Fucose + NAD+ <=> L-Fucono-1,5-lactone + NADH + H+ (R08926, EC 1.1.1.122). Catalysed by D-threo-aldose 1-dehydrogenase: EOJ32_03990.
  L-Fucono-1,5-lactone <=> L-Fuconate. L-Fucono-1,5-lactone + H2O <=> L-Fuconate (R10689, EC 3.1.1.120). Catalysed by L-fucono-1,5-lactonase: EOJ32_03985.
  Nitroalkane <=> Nitrite. Ethylnitronate + Oxygen + Reduced FMN <=> Acetaldehyde + Nitrite + FMN + H2O (R00025, EC 1.13.12.16). Catalysed by nitronate monooxygenase: EOJ32_03325.
  Peptide <=> L-Proline. Peptide + H2O <=> L-Proline + Peptide (R00135, EC 3.4.11.5). Catalysed by proline iminopeptidase: pip (EOJ32_04360).
  (R)-Malate <=> Pyruvate. (R)-Malate + NAD+ <=> Pyruvate + CO2 + NADH + H+ (R00215, EC 1.1.1.83). Catalysed by tartrate dehydrogenase/decarboxylase / D-malate dehydrogenase: EOJ32_13795.
  4-Hydroxy-2-oxoglutarate <=> Glyoxylate. 4-Hydroxy-2-oxoglutarate <=> Pyruvate + Glyoxylate (R00470, EC 4.1.3.42). Catalysed by 2-dehydro-3-deoxyphosphogluconate aldolase / (4S)-4-hydroxy-2-oxoglutarate aldolase: eda.
  L-Asparagine <=> L-Aspartate. L-Asparagine + H2O <=> L-Aspartate + Ammonia (R00485, EC 3.5.1.1). Catalysed by L-asparaginase: EOJ32_02965.
  ITP <=> IMP. ITP + H2O <=> IMP + Diphosphate (R00720, EC 3.6.1.66). Catalysed by XTP/dITP diphosphohydrolase: EOJ32_02130; nucleoside triphosphate diphosphatase: EOJ32_07615.
  ITP <=> IDP. ATP + IDP <=> ADP + ITP (R00722, EC 2.7.4.6). Catalysed by nucleoside-diphosphate kinase: EOJ32_04980.
  Ethanol <=> Acetaldehyde. Ethanol + NAD+ <=> Acetaldehyde + NADH + H+ (R00754, EC 1.1.1.1). Catalysed by S-(hydroxymethyl)glutathione dehydrogenase / alcohol dehydrogenase: EOJ32_02155.
  Sucrose 6'-phosphate <=> UDP-glucose. UDP-glucose + D-Fructose 6-phosphate <=> UDP + Sucrose 6'-phosphate (R00766, EC 2.4.1.14). Catalysed by sucrose-phosphate synthase: EOJ32_16725.
  Mannitol <=> D-Fructose. Mannitol + NAD+ <=> D-Fructose + NADH + H+ (R00868, EC 1.1.1.67). Catalysed by mannitol 2-dehydrogenase: EOJ32_13860.
  D-Sorbitol <=> D-Fructose. D-Sorbitol + NAD+ <=> D-Fructose + NADH + H+ (R00875, EC 1.1.1.-). Catalysed by galactitol 2-dehydrogenase / sorbitol dehydrogenase: EOJ32_13865.
  D-Ribose <=> D-Ribose 5-phosphate. ATP + D-Ribose <=> ADP + D-Ribose 5-phosphate (R01051, EC 2.7.1.15). Catalysed by ribokinase: EOJ32_01560, EOJ32_18065.
  O-Acetyl-L-homoserine <=> L-Homocysteine. O-Acetyl-L-homoserine + Hydrogen sulfide <=> L-Homocysteine + Acetate (R01287, EC 2.5.1.49). Catalysed by O-acetylhomoserine (thiol)-lyase: EOJ32_11205.
  Acyl-[acyl-carrier protein] <=> trans-2,3-Dehydroacyl-[acyl-carrier protein]. Acyl-[acyl-carrier protein] + NADP+ <=> trans-2,3-Dehydroacyl-[acyl-carrier protein] + NADPH + H+ (R01404, EC 1.3.1.10). Catalysed by enoyl-[acyl-carrier protein] reductase I: fabI, EOJ32_13335.
  5-Methylcytosine <=> Thymine. 5-Methylcytosine + H2O <=> Thymine + Ammonia (R01411, EC 3.5.4.1). Catalysed by cytosine/creatinine deaminase: EOJ32_08265.
  Cob(I)alamin <=> Cobamide coenzyme. ATP + Cob(I)alamin <=> Triphosphate + Cobamide coenzyme (R01492, EC 2.5.1.17). Catalysed by cob(I)alamin adenosyltransferase: EOJ32_05435; cob(I)alamin adenosyltransferase: cobO.
  Deoxycytidine <=> dCMP. dCMP + H2O <=> Deoxycytidine + Orthophosphate (R01664, EC 3.1.3.5, 3.1.3.89). Catalysed by 5'/3'-nucleotidase: surE; 5'-nucleotidase: EOJ32_01885; 5'-nucleotidase / UDP-sugar diphosphatase: EOJ32_09155.
  Pyridoxal <=> Pyridoxamine. Pyridoxamine + H2O + Oxygen <=> Pyridoxal + Ammonia + Hydrogen peroxide (R01710, EC 1.4.3.5). Catalysed by pyridoxamine 5'-phosphate oxidase: EOJ32_06350, pdxH, EOJ32_16795.
  Pyridoxal <=> Pyridoxine. Pyridoxine + Oxygen <=> Pyridoxal + Hydrogen peroxide (R01711, EC 1.4.3.5). Catalysed by pyridoxamine 5'-phosphate oxidase: EOJ32_06350, pdxH, EOJ32_16795.
  (R)-S-Lactoylglutathione <=> (R)-Lactate. (R)-S-Lactoylglutathione + H2O <=> Glutathione + (R)-Lactate (R01736, EC 3.1.2.6). Catalysed by hydroxyacylglutathione hydrolase: gloB (EOJ32_14245).
  O-Acetyl-L-homoserine <=> L-Homoserine. Acetyl-CoA + L-Homoserine <=> CoA + O-Acetyl-L-homoserine (R01776, EC 2.3.1.31). Catalysed by homoserine O-succinyltransferase/O-acetyltransferase: EOJ32_11460.
  Quinate <=> 3-Dehydroquinate. Quinate + NAD+ <=> 3-Dehydroquinate + NADH + H+ (R01872, EC 1.1.1.24). Catalysed by quinate/shikimate dehydrogenase (NAD+): EOJ32_02835.
  D-Glucosamine <=> D-Glucosamine 6-phosphate. ATP + D-Glucosamine <=> ADP + D-Glucosamine 6-phosphate (R01961, EC 2.7.1.8). Catalysed by glucosamine kinase: EOJ32_00740.
  O-Acetyl-L-homoserine <=> L-Homocysteine. O-Acetyl-L-homoserine + Thiosulfate + Thioredoxin + H+ <=> L-Homocysteine + Sulfite + Thioredoxin disulfide + Acetate (R02026). Catalysed by O-acetylhomoserine (thiol)-lyase: EOJ32_11205.
  Imidazole-4-acetaldehyde <=> Imidazole-4-acetate. Imidazole-4-acetaldehyde + NAD+ + H2O <=> Imidazole-4-acetate + NADH + H+ (R04065, EC 1.2.1.3). Catalysed by aldehyde dehydrogenase (NAD+): EOJ32_03410, EOJ32_12240, EOJ32_15195.
  (S)-Lactaldehyde <=> (S)-Lactate. (S)-Lactaldehyde + NAD+ + H2O <=> (S)-Lactate + NADH + H+ (R01446, EC 1.2.1.22). Catalysed by lactaldehyde dehydrogenase / glycolaldehyde dehydrogenase: aldA.
  Nicotinamide-beta-riboside <=> Nicotinamide. Nicotinamide-beta-riboside + Orthophosphate <=> Nicotinamide + alpha-D-Ribose 1-phosphate (R02294, EC 2.4.2.1). Catalysed by purine-nucleoside phosphorylase: EOJ32_15655.
  Nicotinamide-beta-riboside <=> Nicotinamide D-ribonucleotide. Nicotinamide D-ribonucleotide + H2O <=> Nicotinamide-beta-riboside + Orthophosphate (R02323, EC 3.1.3.5). Catalysed by 5'/3'-nucleotidase: surE; 5'-nucleotidase / UDP-sugar diphosphatase: EOJ32_09155.
  Nicotinamide D-ribonucleotide <=> NAD+. NAD+ + H2O <=> AMP + Nicotinamide D-ribonucleotide (R00103, EC 3.6.1.9). Catalysed by nucleoside triphosphate diphosphatase: EOJ32_07615.
  Nicotinamide D-ribonucleotide <=> NAD+. ATP + Nicotinamide D-ribonucleotide <=> Diphosphate + NAD+ (R00137, EC 2.7.7.18). Catalysed by nicotinate-nucleotide adenylyltransferase: EOJ32_09160.
  Nicotinamide D-ribonucleotide <=> Nicotinate D-ribonucleotide. Nicotinamide D-ribonucleotide + H2O <=> Nicotinate D-ribonucleotide + Ammonia (R02322, EC 3.5.1.42). Catalysed by nicotinamide-nucleotide amidase: EOJ32_10970.
  2,4-Diketo-3-deoxy-L-fuconate <=> (S)-Lactate. 2,4-Diketo-3-deoxy-L-fuconate + H2O <=> (S)-Lactate + Pyruvate (R10691, EC 3.7.1.26). Catalysed by 2,4-didehydro-3-deoxy-L-rhamnonate hydrolase: EOJ32_04030.
  Deoxycytidine <=> Deoxyuridine. Deoxycytidine + H2O <=> Deoxyuridine + Ammonia (R02485, EC 3.5.4.5). Catalysed by cytidine deaminase: EOJ32_09400.
  Deoxyuridine <=> dUMP. ATP + Deoxyuridine <=> ADP + dUMP (R02099, EC 2.7.1.21). Catalysed by thymidine kinase: EOJ32_11805.
  Deoxyuridine <=> dUMP. dUMP + H2O <=> Deoxyuridine + Orthophosphate (R02102, EC 3.1.3.5, 3.1.3.89). Catalysed by 5'/3'-nucleotidase: surE; 5'-nucleotidase: EOJ32_01885; 5'-nucleotidase / UDP-sugar diphosphatase: EOJ32_09155.
  Deoxyuridine <=> Uracil. Deoxyuridine + Orthophosphate <=> Uracil + 2-Deoxy-D-ribose 1-phosphate (R02484, EC 2.4.2.4, 2.4.2.1). Catalysed by thymidine phosphorylase: EOJ32_09405; purine-nucleoside phosphorylase: EOJ32_15655.
  (R)-Lactaldehyde <=> Methylglyoxal. (R)-Lactaldehyde + NAD+ <=> Methylglyoxal + NADH + H+ (R02527, EC 1.1.1.79). Catalysed by glyoxylate/hydroxypyruvate reductase: EOJ32_05295.
  (R)-S-Lactoylglutathione <=> Methylglyoxal. (R)-S-Lactoylglutathione <=> Glutathione + Methylglyoxal (R02530, EC 4.4.1.5). Catalysed by lactoylglutathione lyase: EOJ32_12015, EOJ32_15345.
  beta-D-Fructose 6-phosphate <=> alpha-D-Glucose 6-phosphate. alpha-D-Glucose 6-phosphate <=> beta-D-Fructose 6-phosphate (R02740, EC 5.3.1.9). Catalysed by glucose-6-phosphate isomerase: EOJ32_08400.
  2-Deoxy-D-ribose 1-phosphate <=> 2-Deoxy-D-ribose 5-phosphate (R02749, EC 5.4.2.7). Catalysed by phosphopentomutase: EOJ32_09410.
  2-Deoxy-D-ribose 5-phosphate <=> D-Glyceraldehyde 3-phosphate. 2-Deoxy-D-ribose 5-phosphate <=> D-Glyceraldehyde 3-phosphate + Acetaldehyde (R01066, EC 4.1.2.4). Catalysed by deoxyribose-phosphate aldolase: deoC (EOJ32_15200).
  2-Deoxy-D-ribose 5-phosphate <=> Deoxyribose. 2-Deoxy-D-ribose 5-phosphate + ADP <=> Deoxyribose + ATP (R02750, EC 2.7.1.15). Catalysed by ribokinase: EOJ32_01560, EOJ32_18065.
  3-Oxoacyl-[acyl-carrier protein] <=> (3R)-3-Hydroxyacyl-[acyl-carrier protein]. (3R)-3-Hydroxyacyl-[acyl-carrier protein] + NADP+ <=> 3-Oxoacyl-[acyl-carrier protein] + NADPH + H+ (R02767, EC 1.1.1.100). Catalysed by 3-oxoacyl-[acyl-carrier protein] reductase: EOJ32_02595, fabG.
  (3R)-3-Hydroxyacyl-[acyl-carrier protein] <=> trans-2,3-Dehydroacyl-[acyl-carrier protein]. (3R)-3-Hydroxyacyl-[acyl-carrier protein] <=> trans-2,3-Dehydroacyl-[acyl-carrier protein] + H2O (R10208, EC 4.2.1.59). Catalysed by 3-hydroxyacyl-[acyl-carrier protein] dehydratase / trans-2-decenoyl-[acyl-carrier protein] isomerase: EOJ32_13325; 3-hydroxyacyl-[acyl-carrier-protein] dehydratase: fabZ.
  UDP-N-acetylmuramoyl-L-alanine <=> UDP-N-acetylmuramoyl-L-alanyl-D-glutamate. ATP + UDP-N-acetylmuramoyl-L-alanine + D-Glutamate <=> ADP + Orthophosphate + UDP-N-acetylmuramoyl-L-alanyl-D-glutamate (R02783, EC 6.3.2.9). Catalysed by UDP-N-acetylmuramoylalanine--D-glutamate ligase: EOJ32_14780.
  UDP-N-acetylmuramoyl-L-alanyl-gamma-D-glutamyl-L-lysine <=> UDPMurNAc(oyl-L-Ala-D-gamma-Glu-L-Lys-D-Ala-D-Ala). ATP + UDP-N-acetylmuramoyl-L-alanyl-gamma-D-glutamyl-L-lysine + D-Alanyl-D-alanine <=> ADP + Orthophosphate + UDPMurNAc(oyl-L-Ala-D-gamma-Glu-L-Lys-D-Ala-D-Ala) (R04573, EC 6.3.2.10). Catalysed by UDP-N-acetylmuramoyl-tripeptide--D-alanyl-D-alanine ligase: murF.
  UDPMurNAc(oyl-L-Ala-D-gamma-Glu-L-Lys-D-Ala-D-Ala) <=> MurAc(oyl-L-Ala-D-gamma-Glu-L-Lys-D-Ala-D-Ala)-diphospho-undecaprenol. UDPMurNAc(oyl-L-Ala-D-gamma-Glu-L-Lys-D-Ala-D-Ala) + di-trans,poly-cis-Undecaprenyl phosphate <=> UMP + MurAc(oyl-L-Ala-D-gamma-Glu-L-Lys-D-Ala-D-Ala)-diphospho-undecaprenol (R05629, EC 2.7.8.13). Catalysed by phospho-N-acetylmuramoyl-pentapeptide-transferase: EOJ32_14785.
  MurAc(oyl-L-Ala-D-gamma-Glu-L-Lys-D-Ala-D-Ala)-diphospho-undecaprenol <=> Undecaprenyl-diphospho-N-acetylmuramoyl-(N-acetylglucosamine)-L-alanyl-gamma-D-glutamyl-L-lysyl-D-alanyl-D-alanine. MurAc(oyl-L-Ala-D-gamma-Glu-L-Lys-D-Ala-D-Ala)-diphospho-undecaprenol + UDP-N-acetyl-alpha-D-glucosamine <=> Undecaprenyl-diphospho-N-acetylmuramoyl-(N-acetylglucosamine)-L-alanyl-gamma-D-glutamyl-L-lysyl-D-alanyl-D-alanine + UDP (R05662, EC 2.4.1.227). Catalysed by UDP-N-acetylglucosamine--N-acetylmuramyl-(pentapeptide) pyrophosphoryl-undecaprenol N-acetylglucosamine transferase: EOJ32_07715.
  XTP <=> Xanthosine 5'-phosphate. XTP + H2O <=> Xanthosine 5'-phosphate + Diphosphate (R02720, EC 3.6.1.66). Catalysed by XTP/dITP diphosphohydrolase: EOJ32_02130.
  Pantetheine <=> Pantetheine 4'-phosphate. ATP + Pantetheine <=> ADP + Pantetheine 4'-phosphate (R02971, EC 2.7.1.33). Catalysed by type III pantothenate kinase: EOJ32_13140.
  UDP-N-acetylmuramoyl-L-alanine <=> UDP-N-acetylmuramate. ATP + UDP-N-acetylmuramate + L-Alanine <=> ADP + Orthophosphate + UDP-N-acetylmuramoyl-L-alanine (R03193, EC 6.3.2.8). Catalysed by UDP-N-acetylmuramate--alanine ligase: EOJ32_07720.
  4-Trimethylammoniobutanal <=> 4-Trimethylammoniobutanoate. 4-Trimethylammoniobutanal + NAD+ + H2O <=> 4-Trimethylammoniobutanoate + NADH + H+ (R03283, EC 1.2.1.3). Catalysed by aldehyde dehydrogenase (NAD+): EOJ32_03410, EOJ32_12240, EOJ32_15195.
  2-Carboxy-2,5-dihydro-5-oxofuran-2-acetate <=> 3-Carboxy-cis,cis-muconate (R03307, EC 5.5.1.2). Catalysed by 3-carboxy-cis,cis-muconate cycloisomerase: EOJ32_02720.
  3-Carboxy-cis,cis-muconate <=> 3,4-Dihydroxybenzoate. 3,4-Dihydroxybenzoate + Oxygen <=> 3-Carboxy-cis,cis-muconate (R01631, EC 1.13.11.3). Catalysed by protocatechuate 3,4-dioxygenase, alpha subunit: pcaG (EOJ32_02730); protocatechuate 3,4-dioxygenase, beta subunit: pcaH (EOJ32_02735).
  2-Carboxy-2,5-dihydro-5-oxofuran-2-acetate <=> 2-Oxo-2,3-dihydrofuran-5-acetate. 2-Carboxy-2,5-dihydro-5-oxofuran-2-acetate <=> 2-Oxo-2,3-dihydrofuran-5-acetate + CO2 (R03470, EC 4.1.1.44). Catalysed by 4-carboxymuconolactone decarboxylase: pcaC (EOJ32_02740), EOJ32_13175.
  2',3'-Cyclic AMP <=> 3'-AMP. 2',3'-Cyclic AMP + H2O <=> 3'-AMP (R03537, EC 3.1.4.16). Catalysed by 2',3'-cyclic-nucleotide 2'-phosphodiesterase / 3'-nucleotidase: EOJ32_01415, EOJ32_05920; 2',3'-cyclic-nucleotide 2'-phosphodiesterase: EOJ32_11760.
  3'-AMP <=> Adenosine. 3'-AMP + H2O <=> Adenosine + Orthophosphate (R01562, EC 3.1.3.6). Catalysed by 2',3'-cyclic-nucleotide 2'-phosphodiesterase / 3'-nucleotidase: EOJ32_01415, EOJ32_05920; 5'/3'-nucleotidase: surE.
  2',3'-Cyclic UMP <=> 3'-UMP. 2',3'-Cyclic UMP + H2O <=> 3'-UMP (R03538, EC 3.1.4.16). Catalysed by 2',3'-cyclic-nucleotide 2'-phosphodiesterase / 3'-nucleotidase: EOJ32_01415, EOJ32_05920; 2',3'-cyclic-nucleotide 2'-phosphodiesterase: EOJ32_11760.
  3'-UMP <=> Uridine. 3'-UMP + H2O <=> Uridine + Orthophosphate (R01877, EC 3.1.3.6). Catalysed by 2',3'-cyclic-nucleotide 2'-phosphodiesterase / 3'-nucleotidase: EOJ32_01415, EOJ32_05920; 5'/3'-nucleotidase: surE.
  Carbamate <=> Carbamoyl phosphate. ATP + Carbamate <=> ADP + Carbamoyl phosphate (R01395, EC 6.3.5.5). Catalysed by carbamoyl-phosphate synthase large subunit: EOJ32_02675; carbamoyl-phosphate synthase small subunit: EOJ32_13480.
  L-Selenocysteine <=> L-Alanine + Hydrogen selenide. L-Selenocysteine + Reduced acceptor <=> Hydrogen selenide + L-Alanine + Acceptor (R03599, EC 4.4.1.16). Catalysed by cysteine desulfurase / selenocysteine lyase: EOJ32_07545.
  Hydrogen selenide <=> Selenophosphoric acid. ATP + Hydrogen selenide + H2O <=> AMP + Selenophosphoric acid + Orthophosphate (R03595, EC 2.7.9.3). Catalysed by selenide, water dikinase: selD (EOJ32_10595).
  Selenophosphoric acid <=> L-Selenocysteinyl-tRNA(Sec). L-Seryl-tRNA(Sec) + Selenophosphoric acid <=> L-Selenocysteinyl-tRNA(Sec) + Orthophosphate (R08219, EC 2.9.1.1). Catalysed by L-seryl-tRNA(Ser) seleniumtransferase: EOJ32_16510.
  Glutaminyl-tRNA <=> L-Glutamyl-tRNA(Gln). Glutaminyl-tRNA + L-Glutamate + Orthophosphate + ADP <=> L-Glutamyl-tRNA(Gln) + L-Glutamine + ATP + H2O (R03905, EC 6.3.5.7). Catalysed by aspartyl-tRNA(Asn)/glutamyl-tRNA(Gln) amidotransferase subunit A: EOJ32_01145, gatA (EOJ32_08890), EOJ32_12230; aspartyl-tRNA(Asn)/glutamyl-tRNA(Gln) amidotransferase subunit B: gatB (EOJ32_11395); aspartyl-tRNA(Asn)/glutamyl-tRNA(Gln) amidotransferase subunit C: gatC (EOJ32_08895).
  2',3'-Cyclic CMP <=> 3'-CMP. 2',3'-Cyclic CMP + H2O <=> 3'-CMP (R03929, EC 3.1.4.16). Catalysed by 2',3'-cyclic-nucleotide 2'-phosphodiesterase / 3'-nucleotidase: EOJ32_01415, EOJ32_05920; 2',3'-cyclic-nucleotide 2'-phosphodiesterase: EOJ32_11760.
  3'-CMP <=> Cytidine. 3'-CMP + H2O <=> Cytidine + Orthophosphate (R02370, EC 3.1.3.6). Catalysed by 2',3'-cyclic-nucleotide 2'-phosphodiesterase / 3'-nucleotidase: EOJ32_01415, EOJ32_05920; 5'/3'-nucleotidase: surE.
  3-Hydroxyisovaleryl-CoA <=> 3-Methylcrotonyl-CoA. 3-Hydroxyisovaleryl-CoA <=> 3-Methylcrotonyl-CoA + H2O (R04137, EC 4.2.1.17). Catalysed by 3-hydroxyacyl-CoA dehydrogenase / enoyl-CoA hydratase / 3-hydroxybutyryl-CoA epimerase: EOJ32_14475.
  alpha-D-Galactosyl-(1->4)-beta-D-galactosyl-(1->4)-beta-D-glucosyl-(1<->1)-ceramide <=> Lactosylceramide. alpha-D-Galactosyl-(1->4)-beta-D-galactosyl-(1->4)-beta-D-glucosyl-(1<->1)-ceramide + H2O <=> D-Galactose + Lactosylceramide (R03618, EC 3.2.1.22). Catalysed by alpha-galactosidase: EOJ32_16345.
  (2S,3S)-3-Hydroxy-2-methylbutanoyl-CoA <=> 2-Methylacetoacetyl-CoA. (2S,3S)-3-Hydroxy-2-methylbutanoyl-CoA + NAD+ <=> 2-Methylacetoacetyl-CoA + NADH + H+ (R04203, EC 1.1.1.35). Catalysed by 3-hydroxyacyl-CoA dehydrogenase / enoyl-CoA hydratase / 3-hydroxybutyryl-CoA epimerase: EOJ32_14475.
  (2S,3S)-3-Hydroxy-2-methylbutanoyl-CoA <=> 2-Methylbut-2-enoyl-CoA. (2S,3S)-3-Hydroxy-2-methylbutanoyl-CoA <=> 2-Methylbut-2-enoyl-CoA + H2O (R04204, EC 4.2.1.17). Catalysed by 3-hydroxyacyl-CoA dehydrogenase / enoyl-CoA hydratase / 3-hydroxybutyryl-CoA epimerase: EOJ32_14475.
  2-Methylbut-2-enoyl-CoA <=> (S)-2-Methylbutanoyl-CoA. (S)-2-Methylbutanoyl-CoA + Acceptor <=> 2-Methylbut-2-enoyl-CoA + Reduced acceptor (R03172, EC 1.3.8.7). Catalysed by acyl-CoA dehydrogenase: EOJ32_11665.
  Phenylpropanoate <=> cis-3-(Carboxy-ethyl)-3,5-cyclo-hexadiene-1,2-diol. Phenylpropanoate + Oxygen + NADH + H+ <=> cis-3-(Carboxy-ethyl)-3,5-cyclo-hexadiene-1,2-diol + NAD+ (R06782, EC 1.14.12.19). Catalysed by 3-phenylpropionate/trans-cinnamate dioxygenase ferredoxin reductase component: EOJ32_04505.
  5-Hydroxyindoleacetaldehyde <=> 5-Hydroxyindoleacetate. 5-Hydroxyindoleacetaldehyde + NAD+ + H2O <=> 5-Hydroxyindoleacetate + H+ + NADH (R04903, EC 1.2.1.3). Catalysed by aldehyde dehydrogenase (NAD+): EOJ32_03410, EOJ32_12240, EOJ32_15195.
  L-Selenocystathionine <=> Selenohomocysteine. L-Selenocystathionine + H2O <=> Selenohomocysteine + Ammonia + Pyruvate (R04941, EC 4.4.1.13). Catalysed by cysteine-S-conjugate beta-lyase: EOJ32_16035; cysteine-S-conjugate beta-lyase: EOJ32_04245.
  Selenohomocysteine <=> L-Selenomethionine. Selenohomocysteine + 5-Methyltetrahydropteroyltri-L-glutamate <=> L-Selenomethionine + Tetrahydropteroyltri-L-glutamate (R09365, EC 2.1.1.13). Catalysed by 5-methyltetrahydrofolate--homocysteine methyltransferase: bmt, EOJ32_11495, EOJ32_11500.
  L-Selenomethionine <=> Selenomethionyl-tRNA(Met). ATP + L-Selenomethionine + tRNA(Met) <=> AMP + Diphosphate + Selenomethionyl-tRNA(Met) (R04773, EC 6.1.1.10). Catalysed by methionyl-tRNA synthetase: EOJ32_05340.
  2',3'-Cyclic GMP <=> Guanosine 3'-phosphate. 2',3'-Cyclic GMP + H2O <=> Guanosine 3'-phosphate (R05135, EC 3.1.4.16). Catalysed by 2',3'-cyclic-nucleotide 2'-phosphodiesterase / 3'-nucleotidase: EOJ32_01415, EOJ32_05920; 2',3'-cyclic-nucleotide 2'-phosphodiesterase: EOJ32_11760.
  Guanosine 3'-phosphate <=> Guanosine. Guanosine 3'-phosphate + H2O <=> Guanosine + Orthophosphate (R02148, EC 3.1.3.6). Catalysed by 2',3'-cyclic-nucleotide 2'-phosphodiesterase / 3'-nucleotidase: EOJ32_01415, EOJ32_05920; 5'/3'-nucleotidase: surE.
  Ethanol <=> Acetaldehyde. Ethanol + 2 Ferricytochrome c <=> 2 Ferrocytochrome c + Acetaldehyde + 2 H+ (R05198, EC 1.1.2.8). Catalysed by alcohol dehydrogenase (cytochrome c): EOJ32_19050.
  trans-3-Chloroacrylic acid <=> trans-3-Chloroallyl aldehyde. trans-3-Chloroallyl aldehyde + H2O <=> trans-3-Chloroacrylic acid + 2 H+ (R05237, EC 1.2.1.3). Catalysed by aldehyde dehydrogenase (NAD+): EOJ32_03410, EOJ32_12240, EOJ32_15195.
  trans-3-Chloroallyl aldehyde <=> trans-3-Chloro-2-propene-1-ol. trans-3-Chloro-2-propene-1-ol + NAD+ <=> trans-3-Chloroallyl aldehyde + NADH + H+ (R05233, EC 1.1.1.1). Catalysed by S-(hydroxymethyl)glutathione dehydrogenase / alcohol dehydrogenase: EOJ32_02155.
  cis-3-Chloroacrylic acid <=> cis-3-Chloroallyl aldehyde. cis-3-Chloroallyl aldehyde + H2O <=> cis-3-Chloroacrylic acid + 2 H+ (R05238, EC 1.2.1.3). Catalysed by aldehyde dehydrogenase (NAD+): EOJ32_03410, EOJ32_12240, EOJ32_15195.
  cis-3-Chloroallyl aldehyde <=> cis-3-Chloro-2-propene-1-ol. cis-3-Chloro-2-propene-1-ol + NAD+ <=> cis-3-Chloroallyl aldehyde + NADH + H+ (R05234, EC 1.1.1.1). Catalysed by S-(hydroxymethyl)glutathione dehydrogenase / alcohol dehydrogenase: EOJ32_02155.
  Chloroacetic acid <=> Chloroacetaldehyde. Chloroacetaldehyde + NAD+ + H2O <=> Chloroacetic acid + NADH + H+ (R05286, EC 1.2.1.3). Catalysed by aldehyde dehydrogenase (NAD+): EOJ32_03410, EOJ32_12240, EOJ32_15195.
  Chloroacetaldehyde <=> 2-Chloroethanol. 2-Chloroethanol + 2 Ferricytochrome c <=> Chloroacetaldehyde + 2 Ferrocytochrome c + 2 H+ (R05285, EC 1.1.2.8). Catalysed by alcohol dehydrogenase (cytochrome c): EOJ32_19050.
  Chloroacetic acid <=> Glycolate. Chloroacetic acid + H2O <=> Glycolate + Hydrochloric acid (R05287, EC 3.8.1.2). Catalysed by 2-haloacid dehalogenase: EOJ32_00780, EOJ32_16995.
  4-Chlorocatechol <=> 5-Chloro-2-hydroxymuconic semialdehyde. 4-Chlorocatechol + Oxygen <=> 5-Chloro-2-hydroxymuconic semialdehyde (R05406, EC 1.13.11.2). Catalysed by catechol 2,3-dioxygenase: EOJ32_02990.
  Cobalt-precorrin 3 <=> Cobalt-precorrin 4. Cobalt-precorrin 3 + S-Adenosyl-L-methionine <=> Cobalt-precorrin 4 + S-Adenosyl-L-homocysteine (R05809, EC 2.1.1.131). Catalysed by precorrin-3B C17-methyltransferase / cobalt-factor III methyltransferase: cobJ.
  L-Allothreonine <=> Glycine. L-Allothreonine <=> Glycine + Acetaldehyde (R06171, EC 4.1.2.48). Catalysed by threonine aldolase: EOJ32_10975.
  (R,R)-Tartaric acid <=> 2-Hydroxy-3-oxosuccinate. (R,R)-Tartaric acid + NAD+ <=> 2-Hydroxy-3-oxosuccinate + NADH + H+ (R06180, EC 1.1.1.93). Catalysed by tartrate dehydrogenase/decarboxylase / D-malate dehydrogenase: EOJ32_13795.
  1D-chiro-Inositol <=> 1-Keto-D-chiro-inositol. 1D-chiro-Inositol + NAD+ <=> 1-Keto-D-chiro-inositol + NADH + H+ (R09951, EC 1.1.1.369). Catalysed by myo-inositol 2-dehydrogenase / D-chiro-inositol 1-dehydrogenase: EOJ32_00245.
  Linamarin <=> Acetone cyanohydrin. Linamarin + H2O <=> Acetone cyanohydrin + beta-D-Glucose (R10040, EC 3.2.1.21). Catalysed by beta-glucosidase: EOJ32_06020.
  2-Dehydro-3-deoxy-L-fuconate <=> 2,4-Diketo-3-deoxy-L-fuconate. 2-Dehydro-3-deoxy-L-fuconate + NAD+ <=> 2,4-Diketo-3-deoxy-L-fuconate + NADH + H+ (R10690, EC 1.1.1.434). Catalysed by 2-dehydro-3-deoxy-L-fuconate 4-dehydrogenase: EOJ32_04025.
  (S)-2-Aminobutanoate <=> 2-Oxobutanoate. (S)-2-Aminobutanoate + 2-Oxoglutarate <=> 2-Oxobutanoate + L-Glutamate (R10991, EC 2.6.1.42). Catalysed by branched-chain amino acid aminotransferase: EOJ32_00560.
  (S)-2-Aminobutanoate <=> gamma-L-Glutamyl-L-2-aminobutyrate. ATP + L-Glutamate + (S)-2-Aminobutanoate <=> ADP + Orthophosphate + gamma-L-Glutamyl-L-2-aminobutyrate (R10993, EC 6.3.2.2). Catalysed by glutamate---cysteine ligase: EOJ32_04655.
  gamma-L-Glutamyl-L-2-aminobutyrate <=> Ophthalmate. ATP + gamma-L-Glutamyl-L-2-aminobutyrate + Glycine <=> ADP + Orthophosphate + Ophthalmate (R10994, EC 6.3.2.3). Catalysed by glutathione synthase: EOJ32_07500.
  Oxamate <=> Oxalate. Oxamate + H2O <=> Oxalate + Ammonia (R11617, EC 3.5.1.126). Catalysed by oxamate amidohydrolase: EOJ32_08295.
  H. pylori KDO2-lipid IVA <=> Stearoyl-KDO2-lipid IVA. Octadecanoyl-[acyl-carrier protein] + H. pylori KDO2-lipid IVA <=> Stearoyl-KDO2-lipid IVA + Acyl-carrier protein (R12193, EC 2.3.1.-). Catalysed by Kdo2-lipid IVA lauroyltransferase/acyltransferase: EOJ32_08425.
  Acyl-[acyl-carrier protein] <=> Acyl phosphate. Acyl-[acyl-carrier protein] + Orthophosphate <=> Acyl phosphate + Acyl-carrier protein (R12240, EC 2.3.1.274). Catalysed by phosphate acyltransferase: plsX (EOJ32_05210).
  Daidzin <=> Daidzein. Daidzin + H2O <=> Daidzein + beta-D-Glucose (R13051, EC 3.2.1.21). Catalysed by beta-glucosidase: EOJ32_06020.
  Acyl-[acyl-carrier protein] + Malonyl-[acyl-carrier protein] <=> 3-Oxoacyl-[acyl-carrier protein] + CO2 + Acyl-carrier protein (R02768, EC 2.3.1.179, 2.3.1.41). Catalysed by 3-oxoacyl-[acyl-carrier-protein] synthase I: EOJ32_13330; 3-oxoacyl-[acyl-carrier-protein] synthase II: fabF.

Other genes on the map:
  petA (EOJ32_01545): ubiquinol-cytochrome c reductase iron-sulfur subunit [K00411; EC 7.1.1.8]
  EOJ32_01550: cytochrome b [K00412]
  EOJ32_01555: cytochrome c1 [K00413]
  EOJ32_08830: F0F1 ATP synthase subunit B' [K02109]
  EOJ32_14230: F0F1 ATP synthase subunit alpha [K02111; EC 7.1.2.2, 7.2.2.1]
  atpD (EOJ32_14220): F0F1 ATP synthase subunit beta [K02112; EC 7.1.2.2, 7.2.2.1]
  EOJ32_14235: F0F1 ATP synthase subunit delta [K02113]
  EOJ32_14215: F0F1 ATP synthase subunit epsilon [K02114]
  EOJ32_14225: F0F1 ATP synthase subunit gamma [K02115]
  EOJ32_15000: cytochrome c oxidase assembly protein [K02258]
  EOJ32_13460: cytochrome c oxidase subunit 1 [K02274; EC 7.1.1.9]
  coxB (EOJ32_15015): cytochrome c oxidase subunit II [K02275; EC 7.1.1.9]
  coxB (EOJ32_16835): cytochrome c oxidase subunit II [K02275; EC 7.1.1.9]
  EOJ32_14995: cytochrome c oxidase subunit 3 [K02276; EC 7.1.1.9]
  EOJ32_14800: penicillin-binding protein 2 [K03587; EC 3.4.16.4]
  EOJ32_00700: monofunctional biosynthetic peptidoglycan transglycosylase [K03814; EC 2.4.99.28]
  EOJ32_08780: penicillin-binding protein 1A [K05366; EC 2.4.99.28, 3.4.16.4]
  mrdA (EOJ32_05285): penicillin-binding protein 2 [K05515; EC 3.4.16.4]
  EOJ32_09270: D-alanyl-D-alanine carboxypeptidase [K07258; EC 3.4.16.4]
  EOJ32_11810: D-alanyl-D-alanine carboxypeptidase [K07258; EC 3.4.16.4]
  EOJ32_09165: peptidase S13 [K07259; EC 3.4.16.4, 3.4.21.-]
  EOJ32_05935: cytochrome c family protein [K08738]
  EOJ32_16840: cytochrome c oxidase subunit I [K15408; EC 7.1.1.9]
  EOJ32_13030: hypothetical protein [K24108; EC 6.3.2.-]
  EOJ32_13035: IucA/IucC family protein [K24109; EC 6.3.2.-]
  EOJ32_00255: LLM class flavin-dependent oxidoreductase [K26058; EC 1.14.14.181]

Modules complete in this genome:
  Valine/isoleucine biosynthesis, pyruvate => valine / 2-oxobutanoate => isoleucine (M00019)
  Serine biosynthesis, glycerate-3P => serine (M00020)
  Cysteine biosynthesis, serine => cysteine (M00021)
  Shikimate pathway, phosphoenolpyruvate + erythrose-4P => chorismate (M00022)
  Tryptophan biosynthesis, chorismate => tryptophan (M00023)
  C10-C20 isoprenoid biosynthesis, bacteria (M00364)
  Ornithine biosynthesis, glutamate => ornithine (M00028)
  Pyrimidine degradation, uracil => beta-alanine, thymine => 3-aminoisobutanoate (M00046)
  De novo purine biosynthesis, PRPP + glutamine => IMP (M00048)
  Adenine ribonucleotide biosynthesis, IMP => ADP,ATP (M00049)
  Guanine ribonucleotide biosynthesis, IMP => GDP,GTP (M00050)
  Pyrimidine ribonucleotide biosynthesis, UMP => UDP/UTP,CDP/CTP (M00052)
  Polyamine biosynthesis, arginine => ornithine => putrescine (M00134)
  Ectoine biosynthesis, aspartate => ectoine (M00033)
  beta-Oxidation, acyl-CoA synthesis (M00086)
  Glucuronate degradation, glucuronate => pyruvate + glyceraldehyde-3P (M00061)
  C1-unit interconversion, prokaryotes (M00140)
  NADH:quinone oxidoreductase, prokaryotes (M00144)
  Succinate dehydrogenase, prokaryotes (M00149)
  Citrate cycle, first carbon oxidation, oxaloacetate => 2-oxoglutarate (M00010)
  Citrate cycle, second carbon oxidation, 2-oxoglutarate => oxaloacetate (M00011)
  Glycolysis, core module involving three-carbon compounds (M00002)
  Gluconeogenesis, oxaloacetate => fructose-6P (M00003)
  Pentose phosphate pathway (Pentose phosphate cycle) (M00004)
  PRPP biosynthesis, ribose-5P => PRPP (M00005)
  Pentose phosphate pathway, oxidative phase, glucose-6P => ribulose-5P (M00006)
  Glycolysis (Embden-Meyerhof pathway), glucose => pyruvate (M00001)
  Glutathione biosynthesis, glutamate => glutathione (M00118)
  Pentose phosphate pathway, non-oxidative phase, fructose-6P => ribose-5P (M00007)
  Entner-Doudoroff pathway, glucose-6P => glyceraldehyde-3P + pyruvate (M00008)
  Citrate cycle (TCA cycle, Krebs cycle) (M00009)
  Proline biosynthesis, glutamate => proline (M00015)
  Lysine biosynthesis, succinyl-DAP pathway, aspartate => lysine (M00016)
  Coenzyme A biosynthesis, pantothenate => CoA (M00120)
  Ethylmalonyl pathway (M00373)
  Cobalamin biosynthesis, cobyrinate a,c-diamide => cobalamin (M00122)
  Biotin biosynthesis, pimeloyl-ACP/CoA => biotin (M00123)
  C5 isoprenoid biosynthesis, non-mevalonate pathway (M00096)
  Lycopene biosynthesis, geranylgeranyl-PP => lycopene (M00097)
  Propanoyl-CoA metabolism, propanoyl-CoA => succinyl-CoA (M00741)
  Cytochrome bc1 complex respiratory unit (M00151)
  Cytochrome c oxidase, prokaryotes (M00155)
  Galactonate degradation, De Ley-Doudoroff pathway, galactonate => glycerate-3P (M00552)
  Betaine biosynthesis, choline => betaine (M00555)
  Glycine cleavage system (M00621)
  Assimilatory nitrate reduction, nitrate => ammonia (M00531)
  Trehalose biosynthesis, D-glucose-1P => trehalose (M00565)
  Isoleucine biosynthesis, threonine => 2-oxobutanoate => isoleucine (M00570)
  F-type ATPase, prokaryotes and chloroplasts (M00157)
  Leucine biosynthesis, 2-oxoisovalerate => 2-oxoisocaproate (M00432)
  Fatty acid biosynthesis, initiation (M00082)
  Fatty acid biosynthesis, elongation (M00083)
  Pyruvate oxidation, pyruvate => acetyl-CoA (M00307)
  beta-Oxidation (M00087)
  Reductive pentose phosphate cycle (Calvin cycle) (M00165)
  CAM (Crassulacean acid metabolism), light (M00169)
  Arginine biosynthesis, ornithine => arginine (M00844)
  dTDP-L-Rha biosynthesis, Glc-1P => dTDP-L-Rha (M00793)
  Glycogen biosynthesis, glucose-1P => glycogen/starch (M00854)
  Lipoic acid biosynthesis, plants and bacteria, octanoyl-ACP => dihydrolipoyl-E2/H (M00881)
  Molybdenum cofactor biosynthesis, GTP => molybdenum cofactor (M00880)
  Proline degradation, proline => glutamate (M00970)
  Guanine ribonucleotide degradation, GMP => Urate (M00959)
  Cobalamin biosynthesis, aerobic, uroporphyrinogen III => precorrin 2 => cobyrinate a,c-diamide (M00925)
  UDP-GlcNAc biosynthesis, prokaryotes, Fru-6P => UDP-GlcNAc (M00909)
  Adenine ribonucleotide degradation, AMP => Urate (M00958)
  UDP-MurNAc biosynthesis, Fru-6P => UDP-MurNAc (M00995)
  PreQ1 biosynthesis, GTP => 7-Aminomethyl-7-deazaguanine (M00988)
  Sulfoquinovose degradation, sulfoquinovose => glucose (M01051)
  Astaxanthin biosynthesis, beta-carotene => astaxanthin (M01044)
  UDP-Galf biosynthesis, UDP-Glc => UDP-Galf (M01004)
  Zeaxanthin biosynthesis, lycopene => beta-carotene => zeaxanthin (M01045)
  GDP-Man biosynthesis, Fru-6P => GDP-Man (M01000)

Related pathways:
  Glycolysis / Gluconeogenesis; Citrate cycle (TCA cycle); Pentose phosphate pathway; Pentose and glucuronate interconversions; Fructose and mannose metabolism; Galactose metabolism; Ascorbate and aldarate metabolism; Fatty acid biosynthesis; Fatty acid degradation; Mycolic acid biosynthesis; Secondary bile acid biosynthesis; Ubiquinone and other terpenoid-quinone biosynthesis; Oxidative phosphorylation; Arginine biosynthesis; Purine metabolism; Pyrimidine metabolism; Alanine, aspartate and glutamate metabolism; Glycine, serine and threonine metabolism; Monobactam biosynthesis; Cysteine and methionine metabolism; Valine, leucine and isoleucine degradation; Valine, leucine and isoleucine biosynthesis; Lysine biosynthesis; Lysine degradation; Arginine and proline metabolism; Carbapenem biosynthesis; Histidine metabolism; Tyrosine metabolism; Phenylalanine metabolism; Chlorocyclohexane and chlorobenzene degradation; Benzoate degradation; Fluorobenzoate degradation; Tryptophan metabolism; Phenylalanine, tyrosine and tryptophan biosynthesis; Novobiocin biosynthesis; Phenazine biosynthesis; beta-Alanine metabolism; Taurine and hypotaurine metabolism; Phosphonate and phosphinate metabolism; Selenocompound metabolism; Cyanoamino acid metabolism; D-Amino acid metabolism; Glutathione metabolism; Starch and sucrose metabolism; Other glycan degradation; Amino sugar and nucleotide sugar metabolism; Streptomycin biosynthesis; Polyketide sugar unit biosynthesis; Acarbose and validamycin biosynthesis; Lipopolysaccharide biosynthesis; O-Antigen nucleotide sugar biosynthesis; Exopolysaccharide biosynthesis; Peptidoglycan biosynthesis; Teichoic acid biosynthesis; Glycerolipid metabolism; Inositol phosphate metabolism; Glycerophospholipid metabolism; Arabinogalactan biosynthesis - Mycobacterium; Sphingolipid metabolism; Pyruvate metabolism; Xylene degradation; Toluene degradation; Polycyclic aromatic hydrocarbon degradation; Chloroalkane and chloroalkene degradation; Naphthalene degradation; Aminobenzoate degradation; Glyoxylate and dicarboxylate metabolism; Nitrotoluene degradation; Propanoate metabolism; Ethylbenzene degradation; Styrene degradation; Butanoate metabolism; C5-Branched dibasic acid metabolism; One carbon pool by folate; Methane metabolism; Carbon fixation by Calvin cycle; Other carbon fixation pathways; Thiamine metabolism; Riboflavin metabolism; Vitamin B6 metabolism; Nicotinate and nicotinamide metabolism; Pantothenate and CoA biosynthesis; Biotin metabolism; Lipoic acid metabolism; Folate biosynthesis; Porphyrin metabolism; Terpenoid backbone biosynthesis; Limonene degradation; Carotenoid biosynthesis; Pinene, camphor and geraniol degradation; Nitrogen metabolism; Sulfur metabolism; Caprolactam degradation; Degradation of flavonoids; Biosynthesis of various plant secondary metabolites; Biosynthesis of siderophore group nonribosomal peptides
